One subsystem of bin_7_unicycler (gzampieri/coco_paper), a genome-scale metabolic model of an organism or community that the file does not name: 9 reactions and 9 genes.
The model file names no subsystems; reactions are grouped by the subsystem or pathway that their identifiers have in BiGG, VMH, KEGG or MetaCyc, so a group may be only a fragment of its pathway.

1. Dihydrofolate reductase
   7,8-Dihydrofolate + NADP+ ⇌ NADPH + Folate  (cytosol)

2. Formimidoyltransferase cyclodeaminase reversible, EC 4.3.1.4
   2 H+ + 5forthf c → 5,10-Methenyltetrahydrofolate + Ammonium  (cytosol)

3. Methenyltetrahydrofolate cyclohydrolase, EC 3.5.4.9
   H2O + 5,10-Methenyltetrahydrofolate ⇌ 10-Formyltetrahydrofolate + H+  (cytosol)
   Genes: bin_7_unicycler__10_50 or bin_7_unicycler__2_76 or bin_7_unicycler__2_77

4. Methylenetetrahydrofolate dehydrogenase (NADP), EC 1.5.1.5
   5,10-Methylenetetrahydrofolate + NADP+ ⇌ 5,10-Methenyltetrahydrofolate + NADPH  (cytosol)
   Genes: bin_7_unicycler__10_50 or bin_7_unicycler__2_77

5. Glycolaldehyde dehydrogenase, EC 1.2.1.21
   Glycolaldehyde + H2O + NAD+ → Glycolate + 2 H+ + NADH  (cytosol)

6. Formimidoyltransferase cyclodeaminase, EC 4.3.1.4
   L-Glutamate + 5forthf c ⇌ H+ + 5,6,7,8-Tetrahydrofolate + N-Formimidoyl-L-glutamate  (cytosol)
   Genes: bin_7_unicycler__2_59

7. Formate-tetrahydrofolate ligase, EC 6.3.4.3
   ATP + Formate + 5,6,7,8-Tetrahydrofolate → 10-Formyltetrahydrofolate + ADP + Phosphate  (cytosol)
   Genes: bin_7_unicycler__10_50 or bin_7_unicycler__2_77

8. Glycine Cleavage System, EC 2.1.2.10
   Glycine + NAD+ + 5,6,7,8-Tetrahydrofolate → CO2 + 5,10-Methylenetetrahydrofolate + NADH + Ammonium  (cytosol)
   Genes: bin_7_unicycler__2_225 or bin_7_unicycler__2_231 or (bin_7_unicycler__2_225 and bin_7_unicycler__2_229 and bin_7_unicycler__2_230 and bin_7_unicycler__2_232) or (bin_7_unicycler__2_225 and bin_7_unicycler__2_229 and bin_7_unicycler__2_230 and bin_7_unicycler__2_231 and bin_7_unicycler__2_232)

9. Methylenetetrahydrofolate dehydrogenase  NAD, EC 1.5.1.15
   5,10-Methylenetetrahydrofolate + NAD+ → 5,10-Methenyltetrahydrofolate + NADH  (cytosol)
   Genes: bin_7_unicycler__2_77

Genes: bin_7_unicycler__10_50, bin_7_unicycler__2_77, bin_7_unicycler__2_59, bin_7_unicycler__2_225, bin_7_unicycler__2_231, bin_7_unicycler__2_229, bin_7_unicycler__2_230, bin_7_unicycler__2_232, bin_7_unicycler__2_76

Subsystem: Folate Metabolism